Pathway: Biosynthesis of nucleotide sugars - Acinetobacter oleivorans
KEGG pathway acd01250
Organism: Acinetobacter oleivorans (Prokaryotes > Bacteria > other Gammaproteobacteria > Acinetobacter)
Genes are placed on KEGG's reference pathway by orthology. The organism may not use every step.
Class: Pathway map

## UDP-MurNAc biosynthesis, Fru-6P => UDP-MurNAc (module M00995, complete in this genome)
(1) D-Fructose 6-phosphate => D-Glucosamine 6-phosphate. L-Glutamine + D-Fructose 6-phosphate <=> L-Glutamate + D-Glucosamine 6-phosphate (R00768, EC 2.6.1.16). Catalysed by glutamine---fructose-6-phosphate transaminase (isomerizing): AOLE_00410.
(2) D-Glucosamine 6-phosphate => alpha-D-Glucosamine 1-phosphate. alpha-D-Glucosamine 1-phosphate <=> D-Glucosamine 6-phosphate (R02060, EC 5.4.2.10). Catalysed by phosphoglucosamine mutase: glmM (AOLE_00785).
(3) alpha-D-Glucosamine 1-phosphate => N-Acetyl-alpha-D-glucosamine 1-phosphate. Acetyl-CoA + alpha-D-Glucosamine 1-phosphate <=> CoA + N-Acetyl-alpha-D-glucosamine 1-phosphate (R05332, EC 2.3.1.157). Catalysed by bifunctional UDP-N-acetylglucosamine pyrophosphorylase / glucosamine-1-phosphate N-acetyltransferase: AOLE_00415.
(4) N-Acetyl-alpha-D-glucosamine 1-phosphate => UDP-N-acetyl-alpha-D-glucosamine. UTP + N-Acetyl-alpha-D-glucosamine 1-phosphate <=> Diphosphate + UDP-N-acetyl-alpha-D-glucosamine (R00416, EC 2.7.7.23). Catalysed by bifunctional UDP-N-acetylglucosamine pyrophosphorylase / glucosamine-1-phosphate N-acetyltransferase: AOLE_00415.
(5) UDP-N-acetyl-alpha-D-glucosamine => UDP-N-acetyl-3-(1-carboxyvinyl)-D-glucosamine. Phosphoenolpyruvate + UDP-N-acetyl-alpha-D-glucosamine <=> UDP-N-acetyl-3-(1-carboxyvinyl)-D-glucosamine + Orthophosphate (R00660, EC 2.5.1.7). Catalysed by UDP-N-acetylglucosamine 1-carboxyvinyltransferase: AOLE_16325.
(6) UDP-N-acetyl-3-(1-carboxyvinyl)-D-glucosamine => UDP-N-acetylmuramate. UDP-N-acetylmuramate + NAD+ <=> UDP-N-acetyl-3-(1-carboxyvinyl)-D-glucosamine + NADH + H+ (R03191, EC 1.3.1.98). Catalysed by UDP-N-acetylmuramate dehydrogenase: murB (AOLE_07005). Alternatively: UDP-N-acetylmuramate + NADP+ <=> UDP-N-acetyl-3-(1-carboxyvinyl)-D-glucosamine + NADPH + H+ (R03192, EC 1.3.1.98). Catalysed by UDP-N-acetylmuramate dehydrogenase: murB.

## CMP-KDO biosynthesis, ribulose-5P => CMP-KDO (module M00063, complete in this genome)
(1) D-Ribulose 5-phosphate => D-Arabinose 5-phosphate. D-Arabinose 5-phosphate <=> D-Ribulose 5-phosphate (R01530, EC 5.3.1.13). Catalysed by arabinose-5-phosphate isomerase: AOLE_13030.
(2) D-Arabinose 5-phosphate => 3-Deoxy-D-manno-octulosonate 8-phosphate. 3-Deoxy-D-manno-octulosonate 8-phosphate + Orthophosphate <=> Phosphoenolpyruvate + D-Arabinose 5-phosphate + H2O (R03254, EC 2.5.1.55). Catalysed by 2-dehydro-3-deoxyphosphooctonate aldolase (KDO 8-P synthase): AOLE_08345.
(3) 3-Deoxy-D-manno-octulosonate 8-phosphate => 3-Deoxy-D-manno-octulosonate. 3-Deoxy-D-manno-octulosonate 8-phosphate + H2O <=> 3-Deoxy-D-manno-octulosonate + Orthophosphate (R03350, EC 3.1.3.45). Catalysed by 3-deoxy-D-manno-octulosonate 8-phosphate phosphatase (KDO 8-P phosphatase): AOLE_13025.
(4) 3-Deoxy-D-manno-octulosonate => CMP-3-deoxy-D-manno-octulosonate. CTP + 3-Deoxy-D-manno-octulosonate <=> Diphosphate + CMP-3-deoxy-D-manno-octulosonate (R03351, EC 2.7.7.38). Catalysed by 3-deoxy-manno-octulosonate cytidylyltransferase (CMP-KDO synthetase): AOLE_10855.

## UDP-MurNAc biosynthesis, anhMurNAc => UDP-MurNAc (module M00996, complete in this genome)
(1) 1,6-Anhydro-N-acetyl-beta-muramate => N-Acetylmuramic acid 6-phosphate. ATP + 1,6-Anhydro-N-acetyl-beta-muramate + H2O <=> ADP + N-Acetylmuramic acid 6-phosphate (R12755, EC 2.7.1.170). Catalysed by anhydro-N-acetylmuramic acid kinase: anmK (AOLE_00065).
(2) N-Acetylmuramic acid 6-phosphate => N-Acetylmuramate. N-Acetylmuramic acid 6-phosphate + H2O <=> N-Acetylmuramate + Orthophosphate (R11785, EC 3.1.3.105). Catalysed by N-acetyl-D-muramate 6-phosphate phosphatase: AOLE_19230.
(3) N-Acetylmuramate => N-Acetylmuramic acid alpha-1-phosphate. N-Acetylmuramate + ATP <=> N-Acetylmuramic acid alpha-1-phosphate + ADP (R11024, EC 2.7.1.221). Catalysed by N-acetylmuramate 1-kinase: AOLE_10900.
(4) N-Acetylmuramic acid alpha-1-phosphate => UDP-N-acetylmuramate. N-Acetylmuramic acid alpha-1-phosphate + UTP <=> UDP-N-acetylmuramate + Diphosphate (R11025, EC 2.7.7.99). Catalysed by N-acetyl-alpha-D-muramate 1-phosphate uridylyltransferase: AOLE_10895.

## UDP-ManNAc3NAcA biosynthesis, UDP-GlcNAc => UDP-ManNAc3NAcA (module M01035, partly present)
(1) UDP-N-acetyl-alpha-D-glucosamine => UDP-N-acetyl-2-amino-2-deoxy-D-glucuronate. UDP-N-acetyl-alpha-D-glucosamine + 2 NAD+ + H2O <=> UDP-N-acetyl-2-amino-2-deoxy-D-glucuronate + 2 NADH + 2 H+ (R00421, EC 1.1.1.136). Catalysed by UDP-N-acetyl-D-glucosamine/UDP-N-acetyl-D-galactosamine dehydrogenase: AOLE_19135.
(2) UDP-N-acetyl-2-amino-2-deoxy-D-glucuronate => UDP-2-acetamido-2-deoxy-alpha-D-ribo-hex-3-uluronate. UDP-N-acetyl-2-amino-2-deoxy-D-glucuronate + NAD+ <=> UDP-2-acetamido-2-deoxy-alpha-D-ribo-hex-3-uluronate + NADH + H+ (R10140, EC 1.1.1.335). Catalysed by UDP-N-acetyl-2-amino-2-deoxyglucuronate dehydrogenase: AOLE_19130.
(3) UDP-2-acetamido-2-deoxy-alpha-D-ribo-hex-3-uluronate => UDP-2-acetamido-3-amino-2,3-dideoxy-alpha-D-glucuronate. UDP-2-acetamido-2-deoxy-alpha-D-ribo-hex-3-uluronate + L-Glutamate <=> UDP-2-acetamido-3-amino-2,3-dideoxy-alpha-D-glucuronate + 2-Oxoglutarate (R10141, EC 2.6.1.98). Catalysed by UDP-2-acetamido-2-deoxy-ribo-hexuluronate aminotransferase: AOLE_19120.
(4) UDP-2-acetamido-3-amino-2,3-dideoxy-alpha-D-glucuronate => UDP-2,3-diacetamido-2,3-dideoxy-alpha-D-glucuronate. Acetyl-CoA + UDP-2-acetamido-3-amino-2,3-dideoxy-alpha-D-glucuronate <=> CoA + UDP-2,3-diacetamido-2,3-dideoxy-alpha-D-glucuronate (R10100, EC 2.3.1.201). Catalysed by UDP-2-acetamido-3-amino-2,3-dideoxy-glucuronate N-acetyltransferase: AOLE_19125.
(5) UDP-2,3-diacetamido-2,3-dideoxy-alpha-D-glucuronate => UDP-2,3-diacetamido-2,3-dideoxy-alpha-D-mannuronate. Reaction R09600. No gene is listed for this step.

## UDP-Glc biosynthesis, Glc => UDP-Glc (module M00549, partly present)
(1) alpha-D-Glucose => alpha-D-Glucose 6-phosphate. Reaction R01786 or R02189. No gene is listed for this step.
(2) alpha-D-Glucose 6-phosphate => D-Glucose 1-phosphate. D-Glucose 1-phosphate <=> alpha-D-Glucose 6-phosphate (R00959, EC 5.4.2.2). Catalysed by phosphomannomutase / phosphoglucomutase: AOLE_15275.
(3) D-Glucose 1-phosphate => UDP-glucose. UTP + D-Glucose 1-phosphate <=> Diphosphate + UDP-glucose (R00289, EC 2.7.7.9). Catalysed by UTP--glucose-1-phosphate uridylyltransferase: AOLE_19070.

## Further reactions
* D-Mannose 6-phosphate <=> D-Mannose 1-phosphate (R01818, EC 5.4.2.8). Catalysed by phosphomannomutase: AOLE_19040; phosphomannomutase / phosphoglucomutase: AOLE_15275.
* UDP-N-acetyl-D-galactosamine => UDP-N-acetyl-D-galactosaminuronic acid. UDP-N-acetyl-D-galactosamine + 2 NAD+ + H2O <=> UDP-N-acetyl-D-galactosaminuronic acid + 2 NADH + 2 H+ (R06894, EC 1.1.1.-). Catalysed by UDP-N-acetyl-D-glucosamine/UDP-N-acetyl-D-galactosamine dehydrogenase: AOLE_19135.
* UDP-glucose => UDP-glucuronate. UDP-glucose + H2O + 2 NAD+ <=> UDP-glucuronate + 2 NADH + 2 H+ (R00286, EC 1.1.1.22). Catalysed by UDPglucose 6-dehydrogenase: AOLE_19065.
* UDP-N-acetyl-alpha-D-glucosamine <=> UDP-N-acetyl-D-mannosamine (R00420, EC 5.1.3.14). Catalysed by UDP-N-acetylglucosamine 2-epimerase (non-hydrolysing): AOLE_19095.
* UDP-glucose <=> UDP-alpha-D-galactose (R00291, EC 5.1.3.2). Catalysed by UDP-glucose 4-epimerase: AOLE_07230, AOLE_19055.
* alpha-D-Glucose 6-phosphate <=> D-Fructose 6-phosphate (R13199, EC 5.3.1.9). Catalysed by glucose-6-phosphate isomerase: pgi (AOLE_19060).
* N-Acetyl-D-glucosamine => N-Acetyl-alpha-D-glucosamine 1-phosphate. N-Acetyl-D-glucosamine + ATP <=> N-Acetyl-alpha-D-glucosamine 1-phosphate + ADP (R08968, EC 2.7.1.162, 2.7.1.-). Catalysed by N-acetylmuramate 1-kinase: AOLE_10900.

## Modules complete in this genome
* CMP-KDO biosynthesis, ribulose-5P => CMP-KDO (M00063)
* UDP-GlcNAc biosynthesis, prokaryotes, Fru-6P => UDP-GlcNAc (M00909)
* UDP-MurNAc biosynthesis, Fru-6P => UDP-MurNAc (M00995)
* UDP-MurNAc biosynthesis, anhMurNAc => UDP-MurNAc (M00996)
